Cardiolipin Biosynthesis CL(i-14:0/i-13:0/a-21:0/a-15:0) (SMP0062043, PW062995)

Organism: Homo sapiens
Category: Metabolite Pathway / Disease

Reactions:
1. NADH + Dihydroxyacetone phosphate + Hydrogen Ion => NAD + Glycerol 3-phosphate; enzyme: Glycerol-3-phosphate dehydrogenase [NAD(+)], cytoplasmic (GPD1)
2. Isotetradecanoyl-CoA + Glycerol 3-phosphate => Coenzyme A + LPA(i-14:0/0:0); enzyme: Glycerol-3-phosphate acyltransferase 1, mitochondrial (GPAM)
3. LPA(i-14:0/0:0) + Isotridecanoyl-CoA => PA(i-14:0/i-13:0) + Coenzyme A; enzyme: 1-acyl-sn-glycerol-3-phosphate acyltransferase epsilon (AGPAT5)
4. PA(i-14:0/i-13:0) + Cytidine triphosphate => CDP-DG(i-14:0/i-13:0) + Pyrophosphate; enzyme: Phosphatidate cytidylyltransferase 2 (CDS2); EC 2.7.7.41
5. CDP-DG(i-14:0/i-13:0) + Glycerol 3-phosphate => Cytidine monophosphate + PGP(i-14:0/i-13:0); enzyme: CDP-diacylglycerol--glycerol-3-phosphate 3-phosphatidyltransferase, mitochondrial (PGS1); EC 2.7.8.5
6. Water + PGP(i-14:0/i-13:0) => PG(i-14:0/i-13:0) + Phosphate; enzyme: Phosphatidylglycerophosphatase and protein-tyrosine phosphatase 1 (PTPMT1)
7. CDP-DG(a-21:0/a-15:0) + PG(i-14:0/i-13:0) => Cytidine monophosphate + CL(i-14:0/i-13:0/a-21:0/a-15:0); enzyme: Cardiolipin synthase (CRLS1)

Linked pathways:
Glycolysis via Dihydroxyacetone phosphate

Proteins:
Phosphatidate cytidylyltransferase 2 (CDS2, O95674); Cardiolipin synthase (CRLS1, Q9UJA2); CDP-diacylglycerol--glycerol-3-phosphate 3-phosphatidyltransferase, mitochondrial (PGS1, Q32NB8); Glycerol-3-phosphate acyltransferase 1, mitochondrial (GPAM, Q9HCL2); Glycerol-3-phosphate dehydrogenase [NAD(+)], cytoplasmic (GPD1, P21695); Phosphatidylglycerophosphatase and protein-tyrosine phosphatase 1 (PTPMT1, Q8WUK0); 1-acyl-sn-glycerol-3-phosphate acyltransferase epsilon (AGPAT5, Q9NUQ2)

Metabolites:
CDP-DG(a-21:0/a-15:0); CDP-DG(i-14:0/i-13:0); CL(i-14:0/i-13:0/a-21:0/a-15:0); Coenzyme A; Cytidine monophosphate; Cytidine triphosphate; Dihydroxyacetone phosphate; Glycerol 3-phosphate; Hydrogen Ion; Isotetradecanoyl-CoA; Isotridecanoyl-CoA; LPA(i-14:0/0:0); NAD; NADH; PA(i-14:0/i-13:0); PG(i-14:0/i-13:0); PGP(i-14:0/i-13:0); Phosphate; Pyrophosphate; Water

Summary:
Cardiolipin (CL) is an important component of the inner mitochondrial membrane where it constitutes about 20% of the total lipid composition. It is essential for the optimal function of numerous enzymes that are involved in mitochondrial energy metabolism. (Wikipedia) Cardiolipin biosynthesis occurs mainly in the mitochondria, but there also exists an alternative synthesis route for CDP-diacylglycerol that takes place in the endoplasmic reticulum. This second route may supplement this pathway. All membrane-localized enzymes are coloured dark green in the image. First, dihydroxyacetone phosphate (or glycerone phosphate) from glycolysis is used by the cytosolic enzyme glycerol-3-phosphate dehydrogenase [NAD(+)] to synthesize sn-glycerol 3-phosphate. Second, the mitochondrial outer membrane enzyme glycerol-3-phosphate acyltransferase esterifies an acyl-group to the sn-1 position of sn-glycerol 3-phosphate to form 1-acyl-sn-glycerol 3-phosphate (lysophosphatidic acid or LPA). Third, the enzyme 1-acyl-sn-glycerol-3-phosphate acyltransferase converts LPA into phosphatidic acid (PA or 1,2-diacyl-sn-glycerol 3-phosphate) by esterifying an acyl-group to the sn-2 position of the glycerol backbone. PA is then transferred to the inner mitochondrial membrane to continue cardiolipin synthesis. Fourth, magnesium-dependent phosphatidate cytidylyltransferase catalyzes the conversion of PA into CDP-diacylglycerol. Fifth, CDP-diacylglycerol--glycerol-3-phosphate 3-phosphatidyltransferase synthesizes phosphatidylglycerophosphate (PGP). Sixth, phosphatidylglycerophosphatase and protein-tyrosine phosphatase dephosphorylates PGP to form phosphatidylglycerol (PG). Last, cardiolipin synthase catalyzes the synthesis of cardiolipin by transferring a phosphatidyl group from a second CDP-diacylglycerol to PG. It requires a divalent metal cation cofactor. Newly synthesized cardiolipins undergo remodeling, a process carried out by the enzyme tafazzin. A mutated tafazzin gene disrupts this post-synthetic remodeling and causes Barth syndrome (BTHS), an X-linked human disease (PMID: 16973164). BTHS patients seem to lack acyl specificity and consequently, many potential cardiolipin species can exist (PMID: 16226238).

References:
PMID 16678169, PMID 21173190, PMID 22409430, PMID 18238778, PMID 16460752, PMID 24549054, PMID 7772607, PMID 14702039, PMID 17974005